Starch and sucrose metabolism in Mitsuokella multacida (metagenomic species pangenome msp_0482)
Subsystem of Gut microbiome atlas model msp_0482, a genome-scale metabolic model of Mitsuokella multacida (metagenomic species pangenome msp_0482). It holds 17 reactions.
The model file names no subsystems; reactions are grouped by the subsystem or pathway that their identifiers have in BiGG, VMH, KEGG or MetaCyc, so a group may be only a fragment of its pathway.

1. UDPglucuronate 4-epimerase, EC 5.1.3.6
   UDPglucuronate <-> UDPgalacturonate  (cytosol)

2. beta-D-Glucose 1-phosphate 1,6-phosphomutase, EC 5.4.2.6
   beta-D-Glucose 1-phosphate <-> beta-D-Glucose 6-phosphate  (cytosol)

3. 1,4-alpha-D-Glucan:orthophosphate alpha-D-glucosyltransferase, EC 2.4.1.1
   Phosphate + H+ + Starch <-> Glucose-1-phosphate + Amylose  (cytosol)

4. ATP:alpha-D-glucose-1-phosphate adenyltransferase, EC 2.7.7.27
   ATP + Glucose-1-phosphate <-> PPi + ADPglucose  (cytosol)

5. Cyclomaltodextrin dextrin-hydrolase (decyclizing), EC 3.2.1.54
   H2O + Cyclomaltodextrin -> Maltodextrin  (cytosol)

6. rxn11965, EC 2.7.1.69
   H+ + TRHL + Protein N-pros-phosphohistidine -> Trehalose 6-phosphate + Protein histidine  (cytosol)

7. alpha,alpha-Trehalose-6-phosphate phosphoglucohydrolase, EC 3.2.1.122, 3.2.1.93
   H2O + Trehalose 6-phosphate -> D-Glucose + D-glucose-6-phosphate  (cytosol)

8. Amylomaltase (maltotriose), EC 2.4.1.25
   Maltose + Amylotriose <-> D-Glucose + Maltotetraose  (cytosol)

9. Amylomaltase (maltotetraose), EC 2.4.1.25
   Maltose + Maltotetraose <-> D-Glucose + Maltopentaose  (cytosol)

10. Amylomaltase (maltopentaose), EC 2.4.1.25
   Maltose + Maltopentaose <-> D-Glucose + Maltohexaose  (cytosol)

11. 1,4-alpha-D-Glucan maltohydrolase, EC 3.2.1.2
   Starch -> 4 D-Glucose + Maltose  (cytosol)

12. alpha-D-Glucoside glucohydrolase, EC 3.2.1.20
   H2O + Maltose -> 2 D-Glucose  (cytosol)

13. Protein-N(pai)-phosphohistidine:sugar N(pai)-phosphotransferase, EC 2.7.1.69
   H+ + Maltose + Protein N-pros-phosphohistidine -> maltose-6-phosphate + Protein histidine  (cytosol)

14. Maltose-6'-phosphate 6-phosphoglucohydrolase, EC 3.2.1.122
   H2O + maltose-6-phosphate -> D-Glucose + D-glucose-6-phosphate  (cytosol)

15. UDPglucose:D-fructose 2-alpha-D-glucosyltransferase, EC 2.4.1.13
   UDP-glucose + D-Fructose <-> UDP + Sucrose  (cytosol)

16. Protein-N(pai)-phosphohistidine:sugar N(pai)-phosphotransferase, EC 2.7.1.69
   H+ + Sucrose + Protein N-pros-phosphohistidine -> 6-Phosphosucrose + Protein histidine  (cytosol)

17. Sucrose 6-phosphate fructohydrolase, EC 3.2.1.26
   H2O + 6-Phosphosucrose -> D-glucose-6-phosphate + D-Fructose  (cytosol)